AGORA2 Escherichia coli FRIK1999: Fluorobenzoate degradation
Organism: Escherichia coli FRIK1999
3 reactions and 1 gene.

- 3-Fluorocyclohexadiene-cis,cis-1,2-diol-1-carboxylate + Nicotinamide adenine dinucleotide → 3-Fluorocatechol + Carbon dioxide + Nicotinamide adenine dinucleotide - reduced in the cytosol. 3-fluorocyclohexadiene-cis,cis-1,2-diol-1-carboxylate:NAD+oxidoreductase (decarboxylating), encoded by WP_000347633.1.
- 4-Fluorocyclohexadiene-cis,cis-1,2-diol-1-carboxylate + Nicotinamide adenine dinucleotide ⇌ 4-Fluorocatechol + Carbon dioxide + Nicotinamide adenine dinucleotide - reduced in the cytosol. 4-fluorocyclohexadiene-cis,cis-1,2-diol-1-carboxylate:NAD+oxidoreductase (decarboxylating), encoded by WP_000347633.1.
- 5-Fluorocyclohexadiene-cis,cis-1,2-diol-1-carboxylate + Nicotinamide adenine dinucleotide ⇌ 4-Fluorocatechol + Carbon dioxide + Nicotinamide adenine dinucleotide - reduced in the cytosol. 5-Fluorocyclohexadiene-cis,cis-1,2-diol-1-carboxylate:NAD+oxidoreductase (decarboxylating), encoded by WP_000347633.1.